Cofactor and Prosthetic Group Biosynthesis in an organism or community that the file does not name
Subsystem of iJL208 with inactive CHTNDAe (jclachance/iJL208), a genome-scale metabolic model of an organism or community that the file does not name. It holds 16 reactions and 14 genes.

1. dihydrofolate synthase, EC 6.3.2.12, 6.3.2.17
   ATP + Dihydropteroate + L-Glutamate => ADP + 7,8-Dihydrofolate + H+ + Phosphate  (cytosol)
   Genes: Mfl060 Closed in the default model.

2. dihydrofolate reductase, EC 1.5.1.3
   7,8-Dihydrofolate + H+ + NADPH <=> NADP+ + 5,6,7,8-Tetrahydrofolate  (cytosol)
   Genes: Mfl383

3. Lipoate-ATP adenylate transferase, EC 2.7.7.63, 6.3.1.20
   ATP + Lipoate => lipoyl-AMP + Diphosphate  (cytosol)
   Genes: lplA [Mfl038]

4. Lipoyl-adenylate protein ligase
   lipoyl-AMP => AMP + lipoate (protein bound)  (cytosol)
   Genes: lplA [Mfl038]

5. methionine adenosyltransferase, EC 2.5.1.6
   ATP + H2O + L-Methionine => S-Adenosyl-L-methionine + Phosphate + Diphosphate  (cytosol)
   Genes: Mfl240

6. NAD kinase, EC 2.7.1.23
   ATP + NAD+ => ADP + H+ + NADP+  (cytosol)
   Genes: ppnK [Mfl193]

7. nicotinamidase, EC 3.5.1.19
   H2O + Nicotinamide => Nicotinate + Ammonium  (cytosol)
   Genes: Mfl340

8. Nicotinate phosphoribosyltransferase, EC 2.4.2.11
   H+ + Nicotinate + 5-Phospho-alpha-D-ribose 1-diphosphate => Nicotinate D-ribonucleotide + Diphosphate  (cytosol)
   Genes: pncB [Mfl588]

9. nicotinate-nucleotide adenylyltransferase, EC 2.7.7.1, 2.7.7.18
   ATP + H+ + Nicotinate D-ribonucleotide <=> Deamino-NAD+ + Diphosphate  (cytosol)
   Genes: nadD [Mfl373]

10. NAD synthase (nh3), EC 6.3.1.5, 6.3.5.1
   ATP + Deamino-NAD+ + Ammonium => AMP + H+ + NAD+ + Diphosphate  (cytosol)
   Genes: outB [Mfl521]

11. guanosine-3',5'-bis(diphosphate) 3'-diphosphatase, EC 3.1.7.2
   H2O + Guanosine 3',5'-bis(diphosphate) => GDP + Diphosphate  (cytosol)
   Genes: Mfl278 Closed in the default model.

12. Pantetheine-phosphate adenylyltransferase, EC 2.7.7.3
   ATP + H+ + Pantetheine 4'-phosphate <=> Dephospho-CoA + Diphosphate  (cytosol)

13. dephospho-CoA kinase, EC 2.7.1.24
   ATP + Dephospho-CoA => ADP + CoA + H+  (cytosol)
   Genes: Mfl281

14. riboflavin kinase, EC 2.7.1.26
   ATP + Riboflavin => ADP + FMN + H+  (cytosol)
   Genes: Mfl283 and yaaC [Mfl334]

15. FMN adenylyltransferase, EC 2.7.7.2
   ATP + FMN + H+ => FAD + Diphosphate  (cytosol)
   Genes: Mfl283 and yaaC [Mfl334]

16. thiamine diphosphokinase, EC 2.7.6.2
   ATP + Thiamin => AMP + H+ + Thiamine diphosphate  (cytosol)
   Genes: Mfl224

Genes: Mfl383, Mfl060, Mfl281, Mfl283, yaaC, lplA, Mfl240, ppnK, outB, pncB, Mfl340, nadD, Mfl278, Mfl224